Cardiolipin Biosynthesis CL(a-13:0/18:2(9Z,11Z)/i-15:0/i-12:0) (SMP0043489, PW044393)

Organism: Homo sapiens
Category: Disease

Summary
Cardiolipin (CL) is an important component of the inner mitochondrial membrane where it constitutes about 20% of the total lipid composition. It is essential for the optimal function of numerous enzymes that are involved in mitochondrial energy metabolism. (Wikipedia) Cardiolipin biosynthesis occurs mainly in the mitochondria, but there also exists an alternative synthesis route for CDP-diacylglycerol that takes place in the endoplasmic reticulum. This second route may supplement this pathway. All membrane-localized enzymes are coloured dark green in the image. First, dihydroxyacetone phosphate (or glycerone phosphate) from glycolysis is used by the cytosolic enzyme glycerol-3-phosphate dehydrogenase [NAD(+)] to synthesize sn-glycerol 3-phosphate. Second, the mitochondrial outer membrane enzyme glycerol-3-phosphate acyltransferase esterifies an acyl-group to the sn-1 position of sn-glycerol 3-phosphate to form 1-acyl-sn-glycerol 3-phosphate (lysophosphatidic acid or LPA). Third, the enzyme 1-acyl-sn-glycerol-3-phosphate acyltransferase converts LPA into phosphatidic acid (PA or 1,2-diacyl-sn-glycerol 3-phosphate) by esterifying an acyl-group to the sn-2 position of the glycerol backbone. PA is then transferred to the inner mitochondrial membrane to continue cardiolipin synthesis. Fourth, magnesium-dependent phosphatidate cytidylyltransferase catalyzes the conversion of PA into CDP-diacylglycerol. Fifth, CDP-diacylglycerol--glycerol-3-phosphate 3-phosphatidyltransferase synthesizes phosphatidylglycerophosphate (PGP). Sixth, phosphatidylglycerophosphatase and protein-tyrosine phosphatase dephosphorylates PGP to form phosphatidylglycerol (PG). Last, cardiolipin synthase catalyzes the synthesis of cardiolipin by transferring a phosphatidyl group from a second CDP-diacylglycerol to PG. It requires a divalent metal cation cofactor. Newly synthesized cardiolipins undergo remodeling, a process carried out by the enzyme tafazzin. A mutated tafazzin gene disrupts this post-synthetic remodeling and causes Barth syndrome (BTHS), an X-linked human disease (PMID: 16973164). BTHS patients seem to lack acyl specificity and consequently, many potential cardiolipin species can exist (PMID: 16226238).

Reactions
1. NADH + Dihydroxyacetone phosphate + Hydrogen Ion => NAD + Glycerol 3-phosphate; enzyme: Glycerol-3-phosphate dehydrogenase [NAD(+)], cytoplasmic (GPD1)
2. Anteisotridecanoyl-CoA + Glycerol 3-phosphate => Coenzyme A + LPA(a-13:0/0:0); enzyme: Glycerol-3-phosphate acyltransferase 1, mitochondrial (GPAM)
3. LPA(a-13:0/0:0) + (9Z,11Z)-Octadecadienoyl-CoA => Coenzyme A + PA(a-13:0/18:2(9Z,11Z)); enzyme: 1-acyl-sn-glycerol-3-phosphate acyltransferase epsilon (AGPAT5)
4. Cytidine triphosphate + PA(a-13:0/18:2(9Z,11Z)) => CDP-DG(a-13:0/18:2(9Z,11Z)) + Pyrophosphate; enzyme: Phosphatidate cytidylyltransferase 2 (CDS2); EC 2.7.7.41
5. CDP-DG(a-13:0/18:2(9Z,11Z)) + Glycerol 3-phosphate => Cytidine monophosphate + PGP(a-13:0/18:2(9Z,11Z)); enzyme: CDP-diacylglycerol--glycerol-3-phosphate 3-phosphatidyltransferase, mitochondrial (PGS1); EC 2.7.8.5
6. Water + PGP(a-13:0/18:2(9Z,11Z)) => PG(a-13:0/18:2(9Z,11Z)) + Phosphate; enzyme: Phosphatidylglycerophosphatase and protein-tyrosine phosphatase 1 (PTPMT1)
7. PG(a-13:0/18:2(9Z,11Z)) + CDP-DG(i-15:0/i-12:0) => Cytidine monophosphate + CL(a-13:0/18:2(9Z,11Z)/i-15:0/i-12:0); enzyme: Cardiolipin synthase (CRLS1)

Linked pathways
Glycolysis via Dihydroxyacetone phosphate

Proteins
Phosphatidate cytidylyltransferase 2 (CDS2, O95674); Cardiolipin synthase (CRLS1, Q9UJA2); CDP-diacylglycerol--glycerol-3-phosphate 3-phosphatidyltransferase, mitochondrial (PGS1, Q32NB8); Glycerol-3-phosphate acyltransferase 1, mitochondrial (GPAM, Q9HCL2); Glycerol-3-phosphate dehydrogenase [NAD(+)], cytoplasmic (GPD1, P21695); Phosphatidylglycerophosphatase and protein-tyrosine phosphatase 1 (PTPMT1, Q8WUK0); 1-acyl-sn-glycerol-3-phosphate acyltransferase epsilon (AGPAT5, Q9NUQ2)

Metabolites
(9Z,11Z)-Octadecadienoyl-CoA; Anteisotridecanoyl-CoA; CDP-DG(a-13:0/18:2(9Z,11Z)); CDP-DG(i-15:0/i-12:0); CL(a-13:0/18:2(9Z,11Z)/i-15:0/i-12:0); Coenzyme A; Cytidine monophosphate; Cytidine triphosphate; Dihydroxyacetone phosphate; Glycerol 3-phosphate; Hydrogen Ion; LPA(a-13:0/0:0); NAD; NADH; PA(a-13:0/18:2(9Z,11Z)); PG(a-13:0/18:2(9Z,11Z)); PGP(a-13:0/18:2(9Z,11Z)); Phosphate; Pyrophosphate; Water

References
PMID 16678169, PMID 21173190, PMID 22409430, PMID 18238778, PMID 16460752, PMID 24549054, PMID 7772607, PMID 14702039, PMID 17974005